Alternate Carbon Metabolism in an organism or community that the file does not name
Subsystem of ModelinRefCondition_db4p (SystemsBioinformatics/cbmpy), a genome-scale metabolic model of an organism or community that the file does not name. It holds 19 reactions.
The model file names no subsystems; reactions are grouped by the subsystem or pathway that their identifiers have in BiGG, VMH, KEGG or MetaCyc, so a group may be only a fragment of its pathway.

1. UDPglucose--hexose-1-phosphate uridylyltransferase (UGLT), EC 2.7.7.12
   alpha-D-Galactose 1-phosphate + UDPglucose <=> UDPgalactose + D-Glucose 1-phosphate  (cytosol)

2. phosphoglucomutase (PGMT), EC 5.4.2.2, 5.4.2.5, 5.4.2.8
   D-Glucose 1-phosphate <=> D-Glucose 6-phosphate  (cytosol)

3. UDPglucose 4-epimerase (UDPG4E), EC 5.1.3.2
   UDPglucose <=> UDPgalactose  (cytosol)

4. lacaldehyde reductase (S-propane-1,2-diol forming) (LCARS), EC 1.1.1.77
   H+ + Nicotinamide adenine dinucleotide - reduced + L-Lactaldehyde <=> Nicotinamide adenine dinucleotide + (S)-Propane-1,2-diol  (cytosol)

5. D-fructokinase // D-fructose(D-mannose)kinase // fructokinase // fructokinase (phosphorylating) (HEX7), EC 2.7.1.1, 2.7.1.4
   ATP + D-Fructose => ADP + H+ + D-Fructose 6-phosphate  (cytosol)

6. mannose-6-phosphate isomerase (MAN6PI), EC 5.3.1.8
   D-Mannose 6-phosphate <=> D-Fructose 6-phosphate  (cytosol)

7. phosphopentomutase (PPM), EC 5.4.2, 5.4.2.2, 5.4.2.7
   alpha-D-Ribose 1-phosphate <=> alpha-D-Ribose 5-phosphate  (cytosol)

8. Phosphoglycolate phosphatase (PGLYCP), EC 3.1.3.18
   H2O + 2-Phosphoglycolate => Phosphate + Glycolate  (cytosol)

9. phosphomannomutase (PMANM), EC 5.4.2.8
   D-Mannose 1-phosphate <=> D-Mannose 6-phosphate  (cytosol)

10. Deoxyribokinase (DRBK), EC 2.7.1.15
   ATP + Deoxyribose => ADP + H+ + 2-Deoxy-D-ribose 5-phosphate  (cytosol)

11. deoxyribose-phosphate aldolase (DRPA), EC 4.1.2.4
   2-Deoxy-D-ribose 5-phosphate => Acetaldehyde + Glyceraldehyde 3-phosphate  (cytosol)

12. alcohol dehydrogenase (glycerol) (ALCD19), EC 1.1.1.21, 1.1.1.72
   H+ + Nicotinamide adenine dinucleotide - reduced + D-Glyceraldehyde <=> Nicotinamide adenine dinucleotide + Glycerol  (cytosol)

13. Glycerol dehydrogenase (GLYCDx), EC 1.1.1.6
   Nicotinamide adenine dinucleotide + Glycerol => H+ + Nicotinamide adenine dinucleotide - reduced + Dihydroxyacetone  (cytosol)

14. glycerol kinase (GLYK), EC 2.7.1.30
   ATP + Glycerol => ADP + H+ + Glycerol 3-phosphate  (cytosol)

15. glycerol-3-phosphate dehydrogenase (NAD) (G3PD2), EC 1.1.1.94
   Nicotinamide adenine dinucleotide + Glycerol 3-phosphate <=> H+ + Nicotinamide adenine dinucleotide - reduced + Dihydroxyacetone phosphate  (cytosol)

16. Phosphofructokinase (2) (PFK_2), EC 2.7.1.11, 2.7.1.144, 2.7.1.56
   ATP + D-Tagatose 6-phosphate => ADP + H+ + D-Tagatose 1,6-biphosphate  (cytosol)

17. Cytidine hydrolase (CYTDH), EC 3.2.2.3, 3.2.2.8
   H2O + Cytidine => Cytosine + D-Ribose  (cytosol)

18. ribokinase (RBK), EC 2.7.1.15
   ATP + D-Ribose => ADP + H+ + alpha-D-Ribose 5-phosphate  (cytosol)

19. tartronate semialdehyde reductase (TRSARr), EC 1.1.1, 1.1.1.60
   H+ + Nicotinamide adenine dinucleotide - reduced + 2-Hydroxy-3-oxopropanoate <=> Nicotinamide adenine dinucleotide + (R)-Glycerate  (cytosol)